KBase model GCF_000021945.1: Vitamin B6 metabolism
Organism: Chloroflexus aggregans DSM 9485
6 reactions and 7 genes.
The model file names no subsystems; reactions are grouped by the subsystem or pathway that their identifiers have in BiGG, VMH, KEGG or MetaCyc, so a group may be only a fragment of its pathway.

1. D-erythrose 4-phosphate:NAD+ oxidoreductase (rxn01331_c0), EC 1.2.1.72
   H2O + NAD + D-Erythrose4-phosphate -> NADH + 2 H+ + 4-Phosphoerythronate  (cytosol)
   Genes: CAGG_RS18525 and CAGG_RS18285

2. Pyridoxamine-5'-phosphate:oxygen oxidoreductase (deaminating) (rxn00208_c0), EC 1.4.3.5
   H2O + O2 + Pyridoxamine phosphate -> NH3 + Pyridoxal phosphate + H2O2  (cytosol)
   Genes: CAGG_RS01610

3. O-Phospho-4-hydroxy-L-threonine phospho-lyase (adding water) (rxn03446_c0), EC 4.2.3.1
   H2O + 4-(Phosphonooxy)-threonine -> Phosphate + 4-Hydroxy-L-threonine  (cytosol)
   Genes: CAGG_RS09100

4. Pyridoxal 5-phosphate synthase (rxn05144_c0)
   L-Glutamine + Glyceraldehyde3-phosphate + D-Ribulose5-phosphate -> 3 H2O + Phosphate + Pyridoxal phosphate + L-Glutamate + H+  (cytosol)
   Genes: CAGG_RS14655 or CAGG_RS14650

5. O-Phospho-4-hydroxy-L-threonine:2-oxoglutarate aminotransferase (rxn03445_c0), EC 2.6.1.52
   2-Oxoglutarate + 4-(Phosphonooxy)-threonine <-> L-Glutamate + 2-Oxo-3-hydroxy-4-phosphobutanoate  (cytosol)
   Genes: CAGG_RS12150

6. Pyridoxine 5-phosphate:oxygen oxidoreductase (deaminating) (rxn00209_c0), EC 1.4.3.5
   O2 + Pyridoxine phosphate -> Pyridoxal phosphate + H2O2  (cytosol)
   Genes: CAGG_RS01610